Zeatin biosynthesis in Alicycliphilus denitrificans (strain DSM 14773 / CIP 107495 / K601)
Subsystem of Path2Models BMID000000141259, a genome-scale metabolic model of Alicycliphilus denitrificans (strain DSM 14773 / CIP 107495 / K601). It holds 1 reaction and 1 gene.
The model assigns no subsystems; reactions are grouped by the KEGG pathway of their KEGG reaction, so a group may be only a fragment of its pathway. Arrows are two-way because the pipeline did not curate directions.

reaction | equation | compartment | EC | gene rule | PMID
delta2-isopentenyl-diphosphate:tRNA isopentenyltransferase | Dimethylallyl diphosphate + polynucleotide <-> diphosphate(3-) + tRNA containing 6-isopentenyladenosine | intracellular | 2.5.1.75, 2.5.1.8 | Alide2_3576 | -